AGORA 1.03 Lactobacillus antri DSM 16041, a genome-scale metabolic model of Lactobacillus antri DSM 16041: subsystems with one or two reactions

Benzoate degradation
- 2-Hydroxymuconate <-> 4-Oxalocrotonate in the cytosol. 4-oxalocrotonate tautomerase, encoded by 525309.3.peg.553.
- 2-Carboxy-2,5-dihydro-5-oxofuran-2-acetate + proton -> 5-Oxo-4,5-dihydrofuran-2-acetate + carbon dioxide in the cytosol. 4-carboxymuconolactone decarboxylase (EC 4.1.1.44), encoded by 525309.3.peg.639.

Tropane, piperidine and pyridine alkaloid biosynthesis
- L-allysine -> Water + proton + 1-piperideine-6-carboxylate in the cytosol. 2-Aminoadipate 6-semialdehyde (EC 1.2.1.31, 1.4.1.18), no gene assigned.

beta-Alanine metabolism
- 4-Aminobutanal + Water + Nicotinamide adenine dinucleotide -> 4-Aminobutanoate + 2 proton + Nicotinamide adenine dinucleotide - reduced in the cytosol. Aminobutyraldehyde Dehydrogenase (EC 1.2.1.-, 1.2.1.19, 1.2.1.3), encoded by 525309.3.peg.1219.
- 4-Aminobutanal + Water + Nicotinamide adenine dinucleotide phosphate <-> 4-Aminobutanoate + 2 proton + Nicotinamide adenine dinucleotide phosphate - reduced in the cytosol. 4-Aminobutyraldehyde:nad[c]+ oxidoreductase, encoded by 525309.3.peg.1219.

Tryptophan metabolism
- 2 Acetyl-CoA <-> Acetoacetyl-CoA + Coenzyme A in the cytosol. Acetyl Coenzyme A C-Acetyltransferase (EC 2.3.1.9), encoded by 525309.3.peg.1175 or 525309.3.peg.1175.

Urea cycle
- N(2)-acetyl-L-ornithine + Water <-> acetate + Ornithine in the cytosol. Acetylornithine deacetylase, reversible, encoded by 525309.3.peg.18 or 525309.3.peg.1878 or 525309.3.peg.1904.
- L-Glutamate 5-semialdehyde -> 1-Pyrroline-5-carboxylate + Water + proton in the cytosol. L-Glutamate 5-Semialdehyde Dehydratase (Spontaneous), no gene assigned.

Glutathione metabolism
- L-cysteinylglycine + Water -> L-cysteine + Glycine in the cytosol. Alanyl Aminopeptidase (Cys-Gly) (EC 3.4.11.1, 3.4.11.2, 3.4.11.23), encoded by 525309.3.peg.1412 or 525309.3.peg.1516 or 525309.3.peg.232.
- ATP + L-cysteine + L-glutamate(1-) -> ADP + gamma-L-Glutamyl-L-cysteine + proton + hydrogenphosphate in the cytosol. Gamma-Glutamylcysteine Synthetase (EC 6.3.2.2), encoded by 525309.3.peg.1238 or 525309.3.peg.1506.

Biotin metabolism
- Biotinyl-5-AMP + Diphosphate -> ATP + Biotin + proton in the cytosol. biotin-[acetyl-CoA-carboxylase] ligase, irreversible, encoded by 525309.3.peg.1715 or 525309.3.peg.1748 or 525309.3.peg.842.
- Holocarboxylase (biotin covalent bound to Lys residue of apoC) + ATP + Bicarbonate -> ADP + Carboxybiotin-carboxyl-carrier protein + proton + hydrogenphosphate in the cytosol. biotin-carboxyl-carrier-protein:carbon-dioxide ligase (ADP-forming), encoded by (525309.3.peg.1715 and 525309.3.peg.1719 and 525309.3.peg.1721) or 525309.3.peg.1748 or 525309.3.peg.1748 or (525309.3.peg.842 and 525309.3.peg.845 and 525309.3.peg.846).

Aminobenzoate degradation
- Benzamide + Water -> benzoate + Ammonium in the cytosol. Acylamide aminohydrolase, encoded by 525309.3.peg.1040.

Heme synthesis
- 3 O2 + 2 Protoporphyrinogen IX -> 6 Water + 2 Protoporphyrin in the cytosol. protoporphyrin hydrolase, encoded by 525309.3.peg.1497.
- Fe2+ + Protoporphyrin -> 2 proton + Protoheme in the cytosol. Ferrochelatase, Cytosol, encoded by 525309.3.peg.1249 or 525309.3.peg.1867.

Nucleotide sugar metabolism
- dTTP + D-Glucose 1-phosphate + proton -> dTDP-glucose(2-) + Diphosphate in the cytosol. Glucose-1-Phosphate Thymidylyltransferase (EC 2.7.7.24), encoded by 525309.3.peg.1550.
- dTDP-glucose(2-) -> dTDP-4-dehydro-6-deoxy-alpha-D-glucose(2-) + Water in the cytosol. DTDPglucose 4, 6-Dehydratase (EC 4.2.1.46), encoded by 525309.3.peg.1552.

tRNA Charging
- ATP + L-glutamate(1-) + tRNA (Glu) -> AMP + L-Glutamyl-tRNA(Glu) + Diphosphate in the cytosol. Glutamyl-tRNA synthetase (EC 6.1.1, 6.1.1.17, 6.1.1.24), encoded by 525309.3.peg.489.

Miscellaneous
- carbon dioxide + Water <-> proton + Bicarbonate in the cytosol. Carboxylic Acid Dissociation, no gene assigned.

Biosynthesis of siderophore group nonribosomal peptides
- Water + Isochorismate -> 2,3-Dihydro-2,3-dihydroxybenzoate + pyruvate in the cytosol. isochorismatase (EC 3.3.2.1), encoded by 525309.3.peg.1469.

Histidine metabolism
- Water + imidazole-4-acetaldehyde + Nicotinamide adenine dinucleotide -> 2 proton + imidazol-4-ylacetate + Nicotinamide adenine dinucleotide - reduced in the cytosol. Imidazole Acetaldeyde Dehydrogenase (EC 1.2.1.3), encoded by 525309.3.peg.1219.
- Water + Indole-3-acetamide -> indole-3-acetate + Ammonium in the cytosol. iad[c] amidohydrolase, encoded by 525309.3.peg.1040.

Oxidative phosphorylation
- Water + Diphosphate -> proton + 2 hydrogenphosphate in the cytosol. Inorganic Diphosphatase (EC 3.6.1.1), encoded by 525309.3.peg.69.

Propanoate metabolism
- hydrogenphosphate + Propanoyl-CoA -> Coenzyme A + Propanoyl phosphate in the cytosol. Phosphate acetyltransferase (EC 2.3.1.222, 2.3.1.8), encoded by 525309.3.peg.1098.
- ADP + Propanoyl phosphate <-> ATP + propionate in the cytosol. Propionate kinase (EC 2.7.2.15), encoded by 525309.3.peg.1845.

Lipoate metabolism
- ATP + Lipoate <-> lipoyl-AMP(1-) + Diphosphate in the cytosol. RE1944 (EC 2.7.7.63, 6.3.1.20), encoded by 525309.3.peg.1393 or 525309.3.peg.1974.

Others
- 5-Hydroxyisourate + Water <-> (R)-Allantoin + carbon dioxide in the cytosol. RE3351C, no gene assigned.
- Water + Peptide-L-methionine + Oxidized thioredoxin <-> Peptide-L-methionine (R)-S-oxide + Reduced thioredoxin in the cytosol. Peptide-methionine thioredoxin-disulfide S-oxidoreductase, encoded by 525309.3.peg.1876.

Selenoamino acid metabolism
- ATP + Water + Selenide -> AMP + hydrogenphosphate + Selenophosphate in the cytosol. Selenophosphate Synthase (EC 2.7.9.3), encoded by 525309.3.peg.1995.

ROS detoxification
- Hydrogen peroxide + Reduced thioredoxin -> 2 Water + Oxidized thioredoxin in the cytosol. hydrogen peroxide reductase (thioredoxin) (EC 1.11.1.15, 1.11.1.16), encoded by 525309.3.peg.1428 or 525309.3.peg.1821.

Sulfur metabolism
- proton + Nicotinamide adenine dinucleotide phosphate - reduced + Oxidized thioredoxin <-> Nicotinamide adenine dinucleotide phosphate + Reduced thioredoxin in the cytosol. Thioredoxin reductase (EC 1.8.1.9), encoded by 525309.3.peg.1061 or 525309.3.peg.1409.